Pathway: Biosynthesis of nucleotide sugars - Streptococcus suis 05ZYH33 (serotype 2)
KEGG pathway ssu01250
Organism: Streptococcus suis 05ZYH33 (serotype 2) (Prokaryotes > Bacteria > Bacilli > Streptococcus)
The steps and any description are KEGG's general ones. This genome's genes are matched to them by orthology.
Class: Pathway map

## UDP-MurNAc biosynthesis, Fru-6P => UDP-MurNAc (module M00995, complete in this genome)
1) D-Fructose 6-phosphate => D-Glucosamine 6-phosphate. L-Glutamine + D-Fructose 6-phosphate <=> L-Glutamate + D-Glucosamine 6-phosphate (R00768, EC 2.6.1.16). Catalysed by glutamine---fructose-6-phosphate transaminase (isomerizing): SSU05_0549.
2) D-Glucosamine 6-phosphate => alpha-D-Glucosamine 1-phosphate. alpha-D-Glucosamine 1-phosphate <=> D-Glucosamine 6-phosphate (R02060, EC 5.4.2.10). Catalysed by phosphoglucosamine mutase: SSU05_1468.
3) alpha-D-Glucosamine 1-phosphate => N-Acetyl-alpha-D-glucosamine 1-phosphate. Acetyl-CoA + alpha-D-Glucosamine 1-phosphate <=> CoA + N-Acetyl-alpha-D-glucosamine 1-phosphate (R05332, EC 2.3.1.157). Catalysed by bifunctional UDP-N-acetylglucosamine pyrophosphorylase / glucosamine-1-phosphate N-acetyltransferase: SSU05_1584.
4) N-Acetyl-alpha-D-glucosamine 1-phosphate => UDP-N-acetyl-alpha-D-glucosamine. UTP + N-Acetyl-alpha-D-glucosamine 1-phosphate <=> Diphosphate + UDP-N-acetyl-alpha-D-glucosamine (R00416, EC 2.7.7.23). Catalysed by bifunctional UDP-N-acetylglucosamine pyrophosphorylase / glucosamine-1-phosphate N-acetyltransferase: SSU05_1584.
5) UDP-N-acetyl-alpha-D-glucosamine => UDP-N-acetyl-3-(1-carboxyvinyl)-D-glucosamine. Phosphoenolpyruvate + UDP-N-acetyl-alpha-D-glucosamine <=> UDP-N-acetyl-3-(1-carboxyvinyl)-D-glucosamine + Orthophosphate (R00660, EC 2.5.1.7). Catalysed by UDP-N-acetylglucosamine 1-carboxyvinyltransferase: SSU05_1170, SSU05_1619.
6) UDP-N-acetyl-3-(1-carboxyvinyl)-D-glucosamine => UDP-N-acetylmuramate. UDP-N-acetylmuramate + NAD+ <=> UDP-N-acetyl-3-(1-carboxyvinyl)-D-glucosamine + NADH + H+ (R03191, EC 1.3.1.98). Catalysed by UDP-N-acetylmuramate dehydrogenase: SSU05_0804. Alternatively: UDP-N-acetylmuramate + NADP+ <=> UDP-N-acetyl-3-(1-carboxyvinyl)-D-glucosamine + NADPH + H+ (R03192, EC 1.3.1.98). Catalysed by UDP-N-acetylmuramate dehydrogenase: SSU05_0804.

## dTDP-L-Rha biosynthesis, Glc-1P => dTDP-L-Rha (module M00793, complete in this genome)
1) D-Glucose 1-phosphate => dTDP-glucose. dTTP + D-Glucose 1-phosphate <=> Diphosphate + dTDP-glucose (R02328, EC 2.7.7.24). Catalysed by glucose-1-phosphate thymidylyltransferase: SSU05_1301.
2) dTDP-glucose => dTDP-4-oxo-6-deoxy-D-glucose. dTDP-glucose <=> dTDP-4-oxo-6-deoxy-D-glucose + H2O (R06513, EC 4.2.1.46). Catalysed by dTDP-glucose 4,6-dehydratase: SSU05_1298.
3) dTDP-4-oxo-6-deoxy-D-glucose <=> dTDP-4-dehydro-beta-L-rhamnose (R06514, EC 5.1.3.13). Catalysed by dTDP-4-dehydrorhamnose 3,5-epimerase: SSU05_1300.
4) dTDP-4-dehydro-beta-L-rhamnose => dTDP-L-rhamnose. dTDP-L-rhamnose + NADP+ <=> dTDP-4-dehydro-beta-L-rhamnose + NADPH + H+ (R02777, EC 1.1.1.133). Catalysed by dTDP-4-dehydrorhamnose reductase: SSU05_1296.

## UDP-Glc biosynthesis, Glc => UDP-Glc (module M00549, complete in this genome)
1) alpha-D-Glucose => alpha-D-Glucose 6-phosphate. ATP + alpha-D-Glucose <=> ADP + alpha-D-Glucose 6-phosphate (R01786, EC 2.7.1.2). Catalysed by glucokinase: SSU05_0832.
2) alpha-D-Glucose 6-phosphate => D-Glucose 1-phosphate. D-Glucose 1-phosphate <=> alpha-D-Glucose 6-phosphate (R00959, EC 5.4.2.2). Catalysed by phosphoglucomutase: SSU05_0686.
3) D-Glucose 1-phosphate => UDP-glucose. UTP + D-Glucose 1-phosphate <=> Diphosphate + UDP-glucose (R00289, EC 2.7.7.9). Catalysed by UTP--glucose-1-phosphate uridylyltransferase: SSU05_2041.

## CMP-Neu5Ac biosynthesis, bacteria, UDP-GlcNAc => CMP-Neu5Ac (module M00922, complete in this genome)
1) UDP-N-acetyl-alpha-D-glucosamine => N-Acetyl-D-mannosamine. UDP-N-acetyl-alpha-D-glucosamine + H2O <=> N-Acetyl-D-mannosamine + UDP (R00414, EC 3.2.1.183). Catalysed by UDP-N-acetylglucosamine 2-epimerase (hydrolysing): SSU05_0579.
2) N-Acetyl-D-mannosamine => N-Acetylneuraminate. N-Acetylneuraminate + Orthophosphate <=> N-Acetyl-D-mannosamine + Phosphoenolpyruvate + H2O (R01804, EC 2.5.1.56). Catalysed by N-acetylneuraminate synthase: SSU05_0578.
3) N-Acetylneuraminate <=> CMP-N-acetylneuraminate. CTP + N-Acetylneuraminate <=> Diphosphate + CMP-N-acetylneuraminate (R01117, EC 2.7.7.43). Catalysed by N-acylneuraminate cytidylyltransferase: SSU05_0581.

## UDP-Gal biosynthesis, Gal => UDP-Gal (module M00554, complete in this genome)
1) alpha-D-Galactose => alpha-D-Galactose 1-phosphate. ATP + alpha-D-Galactose <=> ADP + alpha-D-Galactose 1-phosphate (R01092, EC 2.7.1.6). Catalysed by galactokinase: SSU05_0360.
2) alpha-D-Galactose 1-phosphate => UDP-alpha-D-galactose. UDP-glucose + alpha-D-Galactose 1-phosphate <=> D-Glucose 1-phosphate + UDP-alpha-D-galactose (R00955, EC 2.7.7.12). Catalysed by UDPglucose--hexose-1-phosphate uridylyltransferase: SSU05_0361.

## UDP-Galf biosynthesis, UDP-Glc => UDP-Galf (module M01004, complete in this genome)
1) UDP-glucose <=> UDP-alpha-D-galactose (R00291, EC 5.1.3.2). Catalysed by UDP-glucose 4-epimerase: SSU05_1432.
2) UDP-alpha-D-galactose <=> UDP-alpha-D-galactofuranose (R00505, EC 5.4.99.9). Catalysed by UDP-galactopyranose mutase: SSU05_0606.

## Further reactions
N-Acetyl-D-mannosamine 6-phosphate => N-Acetylneuraminate 9-phosphate. N-Acetylneuraminate 9-phosphate + Orthophosphate <=> N-Acetyl-D-mannosamine 6-phosphate + Phosphoenolpyruvate + H2O (R04435, EC 2.5.1.56). Catalysed by N-acetylneuraminate synthase: SSU05_0578.
D-Fructose 6-phosphate <=> D-Mannose 6-phosphate. D-Mannose 6-phosphate <=> D-Fructose 6-phosphate (R00772, EC 5.3.1.8). Catalysed by mannose-6-phosphate isomerase: SSU05_1607.
D-Glucose 1-phosphate => ADP-glucose. ATP + D-Glucose 1-phosphate <=> Diphosphate + ADP-glucose (R00948, EC 2.7.7.27). Catalysed by glucose-1-phosphate adenylyltransferase: SSU05_1013, SSU05_1014.
alpha-D-Glucose 6-phosphate <=> D-Fructose 6-phosphate (R13199, EC 5.3.1.9). Catalysed by glucose-6-phosphate isomerase: SSU05_2051.
UDP-L-arabinose <=> UDP-L-arabinofuranose (R09009, EC 5.4.99.9). Catalysed by UDP-galactopyranose mutase: SSU05_0606.
D-Fructose => D-Fructose 6-phosphate. ATP + D-Fructose <=> ADP + D-Fructose 6-phosphate (R00760, EC 2.7.1.4). Catalysed by fructokinase: SSU05_1816.

## Modules complete in this genome
UDP-Glc biosynthesis, Glc => UDP-Glc (M00549)
UDP-Gal biosynthesis, Gal => UDP-Gal (M00554)
dTDP-L-Rha biosynthesis, Glc-1P => dTDP-L-Rha (M00793)
CMP-Neu5Ac biosynthesis, bacteria, UDP-GlcNAc => CMP-Neu5Ac (M00922)
UDP-GlcNAc biosynthesis, prokaryotes, Fru-6P => UDP-GlcNAc (M00909)
UDP-MurNAc biosynthesis, Fru-6P => UDP-MurNAc (M00995)
UDP-Galf biosynthesis, UDP-Glc => UDP-Galf (M01004)
